1958780.3 (emmamglass/ProbioticsAndWomensHealth), a genome-scale metabolic model of Clostridium merdae: subsystems with one or two reactions
The model file names no subsystems; reactions are grouped by the subsystem or pathway that their identifiers have in BiGG, VMH, KEGG or MetaCyc, so a group may be only a fragment of its pathway.
The model names genes by KEGG entries, such as lmoi:VV02_16325. These are probably homologs, not this organism's own genes.

1. 4-isopropenyl-7-methyloxepan-2-one lactonohydrolase, EC 3.1.1.83
   H2O + (4S,7R)-4-Isopropenyl-7-methyl-2-oxo-oxepanone -> (3S)-6-Hydroxy-3-isopropenyl-heptanoate + H+  (cytosol)
   Genes: lmoi:VV02_16325 or kphy:AOZ06_24390 or cbw:RR42_s1723 or lmoi:VV02_08280
2. Perillyl-alcohol:NAD+ oxidoreductase, EC 1.1.1.144
   Perillyl alcohol + NAD <-> Perillaldehyde + NADH + H+  (cytosol)
   Genes: ag:AAC25032
Subsystem: Limonene and pinene degradation

1. epsilon-Caprolactone lactonohydrolase, EC 3.1.1.-, 3.1.1.17
   2-Oxepanone + H2O -> 6-Hydroxyhexanoate + H+  (cytosol)
   Genes: lmoi:VV02_16325 or kphy:AOZ06_24390 or cbw:RR42_s1723 or lmoi:VV02_08280
2. N-cyclohexylformamide hydro-lyase, EC 4.2.1.103
   N-Cyclohexylformamide + H+ <-> Cyclohexyl isocyanide + H2O  (cytosol)
   Genes: sclf:BB341_02890
Subsystem: Caprolactam degradation

1. Acrylamidase, EC 3.5.1.4
   Acrylamide + H2O -> NH3 + Acrylate  (cytosol)
   Genes: vei:Veis_0353 or lagg:B0E33_10030 or fbt:D770_25305
2. rxn03799, EC 2.8.3.12
   Acetyl-CoA + Acrylate <-> Acetate + Acrylyl-CoA  (cytosol)
   Genes: fnf:BSQ88_06955 or phar:NCTC13077_00174
Subsystem: Styrene degradation

1. 7,9,7',9'-tetracis-lycopene cis-trans-isomerase, EC 5.2.1.-, 5.2.1.13
   7,9,7',9'-Tetra-cis-lycopene <-> Lycopene  (cytosol)
   Genes: scc:Spico_0276
Subsystem: Carotenoid biosynthesis

1. FMNH2:NAD+ oxidoreductase, EC 1.5.1.-, 1.5.1.29, 1.5.1.39
   NAD + FMNH2 <-> NADH + FMN + H+  (cytosol)
   Genes: nir:NSED_03660 or dho:Dia5BBH33_16730 or lga:LGAS_1750 or ldb:Ldb2060
2. FMN reductase, EC 1.5.1.-, 1.5.1.29, 1.5.1.38
   NADPH + FMN + H+ <-> NADP + FMNH2  (cytosol)
   Genes: nir:NSED_03660 or aff:H3L97_08065 or dho:Dia5BBH33_16730 or bag:Bcoa_2162 or erm:EYR00_10640
Subsystem: Butirosin and neomycin biosynthesis

1. (R)-Prunasin beta-D-glucohydrolase, EC 3.2.1.118
   H2O + (R)-Prunasin <-> Mandelonitrile + ALPHA-D-GLUCOSE  (cytosol)
   Genes: coh:EAV92_14680 or hsd:SD1D_2284 or eel:EUBELI_20533
2. amygdalin beta-glucosidase, EC 3.2.1.117
   (R)-Prunasin + ALPHA-D-GLUCOSE <-> (R)-Amygdalin + H2O  (cytosol)
   Genes: coh:EAV92_14680 or hsd:SD1D_2284 or eel:EUBELI_20533
Subsystem: Cyanoamino acid metabolism

1. Beta-D-Glucosyl-2-Coumarinate Glucohydrolase, EC 3.2.1.21
   beta-D-Glucosyl-2-coumarinate + H2O <-> beta-D-Glucose + 2-Coumarinate  (cytosol)
   Genes: coh:EAV92_14680 or hsd:SD1D_2284 or eel:EUBELI_20533
Subsystem: Phenylpropanoid biosynthesis

1. N-Acetyl-D-galactosaminyl-(N-acetylneuraminyl)-D-galactosyl-D- glucosylceramide N-acetylhexosaminohydrolase, EC 3.2.1.52
   GM2 + H2O <-> N-Acetyl-beta-D-galactosamine + GM3  (cytosol)
   Genes: csep:CP523_04135
Subsystem: Glycosphingolipid biosynthesis - ganglio series

1. Carbonic acid hydro-lyase, EC 4.2.1.1
   H+ + H2CO3 <-> H2O + CO2  (cytosol)
   Genes: alg:AQULUS_11450 or shi:Shel_09780
Subsystem: cyanate degradation

1. acetyl-CoA:dTDP-3-amino-3,6-dideoxy-alpha-D-galactopyranose 3-N-acetyltransferase, EC 2.3.1.197
   dTDP-3-amino-3,6-dideoxy-alpha-D-galactopyranose + Acetyl-CoA -> dTDP-3-N-acetyl-alpha-D-fucosamine + CoA + H+  (cytosol)
   Genes: ag:AAS55721
Subsystem: dTDP-3-acetamido-alpha-D-fucose biosynthesis

1. Penicillin amidohydrolase, EC 3.5.1.11
   Penam + H2O <-> Carboxylic acid + 6-Aminopenicillanate  (cytosol)
   Genes: psuu:Psuf_084930
Subsystem: Penicillin and cephalosporin biosynthesis

1. Palmitoyl-Coa Deacylase, EC 3.1.2.2, 3.1.2.22
   Palmitoyl-CoA + H2O -> Palmitate + CoA + H+  (cytosol)
   Genes: minf:MESINF_1115
2. Acetyl-Coa C-Acyltransferase, Putative / 3-Ketoacyl-Coa Thiolase, Putative, EC 2.3.1.16, 2.3.1.9
   Acetyl-CoA + Butyryl-CoA <-> 3-Oxohexanoyl-CoA + CoA  (cytosol)
   Genes: cmiu:B1H56_13360
Subsystem: Fatty acid elongation

1. Acetyl-Coa:Phosphate Acetyltransferase, EC 2.3.1.8
   Phosphate + Acetyl-CoA <-> Acetylphosphate + CoA  (cytosol)
   Genes: rtg:NCTC13098_06494 or cbe:Cbei_4047 or csh:Closa_1864
2. Acetate Kinase (Ec:2.7.2.1), EC 2.7.2.15
   ATP + Acetate <-> ADP + Acetylphosphate  (cytosol)
   Genes: ruk:A4V00_06255 or dey:HYN24_09945
Subsystem: Taurine and hypotaurine metabolism

1. Biotin:CoA ligase (AMP-forming), EC 6.2.1.11, 6.3.4.10, 6.3.4.11
   BIOT + ATP -> Biotinyl-5-AMP + PPi  (cytosol)
   Genes: capr:EQM14_06790 or wci:WS105_0555
2. Biotinyl-5'-AMP:apo-[carboxylase] ligase (AMP-forming), EC 6.3.4.10, 6.3.4.11, 6.3.4.15
   Apo-[carboxylase] + Biotinyl-5-AMP <-> Holo-[carboxylase] + AMP + 2 H+  (cytosol)
   Genes: capr:EQM14_06790 or wci:WS105_0555
Subsystem: Biotin metabolism

1. GDPmannose:dolichyl-phosphate O-beta-D-mannosyltransferase, EC 2.4.1.83
   GDP-mannose + Dolichyl phosphate + H+ <-> Dolichyl phosphate D-mannose + GDP  (cytosol)
   Genes: fnu:FN1094
Subsystem: N-Glycan biosynthesis

1. Propanoyl-Coa:Nadp+ 2-Oxidoreductase, Nucleus, EC 1.3.1.-, 1.3.1.84
   NADP + Propionyl-CoA <-> NADPH + H+ + Acrylyl-CoA  (cytosol)
   Genes: ova:OBV_03980
Subsystem: Carbon fixation pathways in prokaryotes

1. Propionate--Coa Ligase, EC 6.2.1.1, 6.2.1.17
   ATP + CoA + Propionate -> PPi + AMP + H+ + Propionyl-CoA  (cytosol)
   Genes: msv:Mesil_1587
Subsystem: beta-alanine biosynthesis II

1. Dtdp-3-Amino-3,4,6-Trideoxy-D-Glucose:2-Oxoglutarate Aminotransferase, EC 2.6.1.-
   dTDP-3-oxo-4,6-dideoxy-D-glucose + L-Glutamate <-> dTDP-3-amino-3,4,6-trideoxy-D-glucose + 2-Oxoglutarate  (cytosol)
   Genes: sen:SACE_0734
Subsystem: Polyketide sugar unit biosynthesis

1. R07385, EC 3.1.4.4
   Plasmenylethanolamine + H2O <-> Aminoethanol + 2-Acyl-1-(1-alkenyl)-sn-glycero-3-phosphate + H+  (cytosol)
   Genes: fsi:Flexsi_0525
Subsystem: Ether lipid metabolism

1. acetyl-CoA:demethylphosphinothricin N-acetyltransferase, EC 2.3.1.-, 2.3.1.183
   Demethylphosphinothricin + Acetyl-CoA <-> N-Adpt + CoA + H+  (cytosol)
   Genes: sxi:SXIM_43020
Subsystem: Phosphonate and phosphinate metabolism

1. D-Ribose Pyranase, EC 5.-.-.-, 5.4.99.-, 5.4.99.62
   Ribose <-> beta-D-Ribofuranose  (cytosol)
   Genes: kpul:GXN76_04590 or capr:EQM14_06670
Subsystem: ribose phosphorylation

1. 3-Ketolactose Hydrolase, EC 3.2.1.23
   3-Ketolactose + H2O <-> 3-Keto-beta-D-galactose + beta-D-Glucose  (cytosol)
   Genes: kpnk:BN49_2708 or vbh:CMV30_05015
Subsystem: lactose degradation II

1. R06099, EC 3.2.1.23
   LacCer + H2O <-> alpha-D-Galactose + Glucocerebroside  (cytosol)
   Genes: kpnk:BN49_2708 or vbh:CMV30_05015
2. Sulfatide sulfohydrolase, EC 3.1.6.1, 3.1.6.8
   Sulfatide + H2O <-> Cerebroside + Sulfate + H+  (cytosol)
   Genes: vir:X953_15095
Subsystem: Sphingolipid metabolism

1. ALAR, EC 5.1.1.1
   L-Alanine <-> D-Alanine  (cytosol)
   Genes: capr:EQM14_03005 or rrs:RoseRS_2559
2. ALAALAr, EC 6.3.2.4
   ATP + 2 D-Alanine -> ADP + Phosphate + H+ + Ala-Ala  (cytosol)
   Genes: ccel:CCDG5_1953
Subsystem: D-Alanine metabolism

1. Adenylyl-Molybdopterin:Molybdate Molybdate Transferase (Amp-Forming), EC 2.10.1.1
   Molybdate + 5'-O-{[({[(5aR,8R,9aR)-2-amino-4-oxo-6-sulfanyl-7-sulfido-3,5,5a,8,9a,10-hexahydro-4H-pyrano[3,2-g]pteridin-8-yl]methoxy}phosphinato)oxy]phosphinato}adenosine + H+ <-> Mo-molybdopterin + H2O + AMP  (cytosol)
   Genes: iva:Isova_2221 or csq:CSCA_2750 or lxl:KDY119_02433 or aai:AARI_04680
Subsystem: molybdenum cofactor biosynthesis

1. D-Arabinose-5-Phosphate Aldose-Ketose-Isomerase, EC 5.3.1.13
   D-Ribulose5-phosphate <-> D-Arabinose5-phosphate  (cytosol)
   Genes: ssm:Spirs_0800
Subsystem: superpathway of (Kdo)2-lipid A biosynthesis

1. 1-deoxy-1-imino-D-erythrose 4-phosphate synthase, EC 2.2.1.1
   Aminofructose 6-phosphate + ribose-5-phosphate <-> Iminoerythrose 4-phosphate + Sedoheptulose7-phosphate  (cytosol)
   Genes: csq:CSCA_0022 or baci:B1NLA3E_21025 or cale:FDN13_12430 or csq:CSCA_0021 or capr:EQM14_06700 or baci:B1NLA3E_21020 or capr:EQM14_06705 or cale:FDN13_12425
Subsystem: Biosynthesis of ansamycins

1. Transketolase, Putative, EC 2.2.1.1
   D-fructose-6-phosphate + Glyceraldehyde3-phosphate <-> D-Erythrose4-phosphate + D-Xylulose5-phosphate  (cytosol)
   Genes: csq:CSCA_0022 or baci:B1NLA3E_21025 or cale:FDN13_12430 or csq:CSCA_0021 or capr:EQM14_06700 or baci:B1NLA3E_21020 or capr:EQM14_06705 or cale:FDN13_12425
2. Sedoheptulose 1,7-Bisphosphate D-Glyceraldehyde-3-Phosphate-Lyase, EC 4.1.2.-, 4.1.2.13
   Glycerone-phosphate + D-Erythrose4-phosphate <-> Sedoheptulose 1,7-bisphosphate  (cytosol)
   Genes: capr:EQM14_00460
Subsystem: Carbon fixation in photosynthetic organisms

1. L-Galactose:Nad+ 1-Oxidoreductase, EC 1.1.1.122, 1.1.1.316
   L-Galactose + NAD <-> L-Galactono-1,4-lactone + NADH + H+  (cytosol)
   Genes: bmq:BMQ_3843
Subsystem: Ascorbate and aldarate metabolism

1. Aromatic Alcohol:Nad+ Oxidoreductase, EC 1.1.1.90
   Phenylcarbinol + NAD <-> Benzaldehyde + NADH + H+  (cytosol)
   Genes: csq:CSCA_4448
Subsystem: Toluene degradation

1. 1,2-Dihydronaphthalene-1,2-diol dehydrogenase, EC 1.3.1.20
   1,2-Dihydronaphthalene-1,2-diol + NADP -> 1,2-Naphthalenediol + NADPH + H+  (cytosol)
   Genes: ppol:X809_04420
2. Trichloroethanol:NAD+ oxidoreductase, EC 1.1.1.1
   Chloral hydrate + NADH + H+ <-> Trichloroethanol + H2O + NAD  (cytosol)
   Genes: bpw:WESB_2104 or rle:pRL100135
Subsystem: Metabolism of xenobiotics by cytochrome P450

1. Hexokinase, EC 2.7.1.1, 2.7.1.2
   ATP + D-Glucose <-> D-glucose-6-phosphate + ADP + H+  (cytosol)
   Genes: toc:Toce_1809 or myl:C3E77_01360 or capr:EQM14_11180
Subsystem: Streptomycin biosynthesis

1. Estrone 3-sulfate sulfohydrolase, EC 3.1.6.1, 3.1.6.2
   Estrone 3-sulfate + H2O -> Estrone + Sulfate + H+  (cytosol)
   Genes: vir:X953_15095
Subsystem: Steroid hormone biosynthesis

1. Alcohol:Nad+ Oxidoreductase, EC 1.1.1.1
   (2-Naphthyl)methanol + NAD <-> 2-Naphthaldehyde + NADH + H+  (cytosol)
   Genes: bpw:WESB_2104 or cpy:Cphy_3925 or rle:pRL100135
2. 1-Hydroxymethylnaphthalene:Nad+ Oxidoreductase, EC 1.1.1.1
   1-Naphthalenemethanol + NAD <-> 1-Naphthaldehyde + NADH + H+  (cytosol)
   Genes: bpw:WESB_2104 or cpy:Cphy_3925 or rle:pRL100135
Subsystem: Naphthalene degradation

1. Retinol Dehydrogenase, EC 1.1.1.1, 1.1.1.105
   Retinol + NAD <-> Retinal + NADH + H+  (cytosol)
   Genes: bpw:WESB_2104 or rle:pRL100135
Subsystem: Retinol metabolism

1. Phosphoenolpyruvate:glycerone phosphotransferase, EC 2.7.1.121
   Glycerone + Phosphoenolpyruvate -> Pyruvate + Glycerone-phosphate  (cytosol)
   Genes: oan:Oant_4071 or leif:HF024_11430
Subsystem: glycerol degradation V

1. Atp:3'-Dephospho-Coa 5-Triphosphoribosyltransferase, EC 2.4.2.52, 2.7.8.25
   ATP + Dephospho-CoA <-> 2'-(5''-triphosphoribosyl)-3'-dephospho-CoA + Adenine  (cytosol)
   Genes: lru:HMPREF0538_20647 or capr:EQM14_02675 or auh:AWM75_07060
Subsystem: citrate lyase activation

1. Glutathione: 15-HPETE oxidoreductase, EC 1.11.1.9
   15(S)-HPETE + 2 GSH -> Oxidized glutathione + 15(S)-HETE + H2O  (cytosol)
   Genes: euu:ADJ67_03105
2. Glutathione: 5-HPETE oxidoreductase, EC 1.11.1.9
   5(S)-HPETE + 2 GSH -> 5-HETE + H2O + Oxidized glutathione  (cytosol)
   Genes: euu:ADJ67_03105
Subsystem: Arachidonic acid metabolism

1. GLUTATHIONE PEROXIDASE 6, EC 1.11.1.9
   H2O2 + 2 GSH -> 2 H2O + Oxidized glutathione  (cytosol)
   Genes: euu:ADJ67_03105
2. S-adenosylmethioninamine:cadaverine 3-aminopropyltransferase, EC 2.5.1.16
   Cadaverine + S-Adenosylmethioninamine <-> Aminopropylcadaverine + H+ + 5-Methylthioadenosine  (cytosol)
   Genes: awo:Awo_c05340
Subsystem: Glutathione metabolism

1. Cholesterol:Nad+ 3-Oxidoreductase, EC 1.1.1.145, 5.3.3.1
   Cholesterol + NAD <-> Cholestenone + NADH + H+  (cytosol)
   Genes: kbs:EPA93_33540
2. 4,5:9,10-Diseco-3-Hydroxy-5,9,17-Trioxoandrosta-1(10),2-Diene-4-Oate Hydrolase ( (2Z,4Z)-2-Hydroxyhexa-2,4-Dienoate-Forming), EC 3.7.1.17
   3-Hydroxy-5,9,17-trioxo-4,5:9,10-disecoandrosta-1(10),2-dien-4-oate + H2O -> 3-[(3aS,4S,7aS)-7a-methyl-1,5-dioxo-octahydro-1H-inden-4-yl]propanoate + (2Z,4Z)-2-hydroxyhexa-2,4-dienoate + H+  (cytosol)
   Genes: sok:D0B54_06205
Subsystem: Steroid degradation

1. 1-hydroxy-2-naphthoate:oxygen 1,2-oxidoreductase (decyclizing), EC 1.13.11.38
   1-Hydroxy-2-naphthoate + O2 -> cis-2'-Carboxybenzalpyruvate + H+  (cytosol)
   Genes: mjl:Mjls_1601
Subsystem: Polycyclic aromatic hydrocarbon degradation

1. (S)-3-Hydroxybutanoyl-CoA:NADP+ oxidoreductase, EC 1.1.1.157, 1.1.1.36
   3-Hydroxybutanoyl-CoA + NADP <-> NADPH + H+ + Acetoacetyl-CoA  (cytosol)
   Genes: arf:AR1Y2_2237 or efal:FH779_08220
Subsystem: acetyl-CoA fermentation to butanoate II

1. Glu-Trna(Gln):L-Glutamine Amido-Ligase(Adp-Forming), EC 6.3.5.7
   Glu-tRNA(Gln) + H2O + ATP + L-Glutamine <-> Gln-tRNA(Gln) + ADP + Phosphate + L-Glutamate + H+  (cytosol)
   Genes: capr:EQM14_13025 or capr:EQM14_13020 or capr:EQM14_13015
2. Asp-tRNA(Asn):L-glutamine amido-ligase (ADP-forming), EC 6.3.5.6
   Asn-tRNA(Asn) + ADP + Phosphate + L-Glutamate + 2 H+ <-> Asp-tRNA(Asn) + H2O + ATP + L-Glutamine  (cytosol)
   Genes: capr:EQM14_13025 or capr:EQM14_13020 or capr:EQM14_13015
Subsystem: Aminoacyl-tRNA biosynthesis

1. aclacinomycin N:oxygen oxidoreductase, EC 1.1.3.-, 1.1.3.45
   (1R,2R,4S)-2-ethyl-2,7-dihydroxy-1-(methoxycarbonyl)-6,11-dioxo-4-{[2,3,6-trideoxy-4-O-{2,6-dideoxy-4-O-[(2S,5S,6S)-5-hydroxy-6-methyltetrahydro-2H-pyran-2-yl]-alpha-L-lyxo-hexopyranosyl}-3-(dimethylammonio)-alpha-L-lyxo-hexopyranosyl]oxy}-1,2,3,4,6,11-hexahydrotetracen-5-olate + O2 -> (1R,2R,4S)-2-ethyl-2,7-dihydroxy-1-(methoxycarbonyl)-6,11-dioxo-4-{[2,3,6-trideoxy-4-O-{2,6-dideoxy-4-O-[(2R,6S)-6-methyl-5-oxotetrahydro-2H-pyran-2-yl]-alpha-L-lyxo-hexopyranosyl}-3-(dimethylammonio)-alpha-L-lyxo-hexopyranosyl]oxy}-1,2,3,4,6,11-hexahydrotetracen-5-olate + H2O2  (cytosol)
   Genes: ag:ABI15166
2. aclacinomycin A:oxygen oxidoreductase, EC 1.3.3.-, 1.3.3.14
   O2 + (1R,2R,4S)-2-ethyl-2,7-dihydroxy-1-(methoxycarbonyl)-6,11-dioxo-4-{[2,3,6-trideoxy-4-O-{2,6-dideoxy-4-O-[(2R,6S)-6-methyl-5-oxotetrahydro-2H-pyran-2-yl]-alpha-L-lyxo-hexopyranosyl}-3-(dimethylammonio)-alpha-L-lyxo-hexopyranosyl]oxy}-1,2,3,4,6,11-hexahydrotetracen-5-olate -> (1R,2R,4S)-2-ethyl-2,7-dihydroxy-1-(methoxycarbonyl)-6,11-dioxo-4-{[2,3,6-trideoxy-4-O-{2,6-dideoxy-4-O-[(2R,6S)-6-methyl-5-oxo-5,6-dihydro-2H-pyran-2-yl]-alpha-L-lyxo-hexopyranosyl}-3-(dimethylazaniumyl)-alpha-L-lyxo-hexopyranosyl]oxy}-1,2,3,4,6,11-hexahydrotetracen-5-olate + H2O2  (cytosol)
   Genes: ag:ABI15166
Subsystem: Biosynthesis of type II polyketide products

1. Butanoyl-CoA:acetoacetate CoA-transferase, EC 2.8.3.9
   Acetoacetate + Butyryl-CoA <-> Butyrate + Acetoacetyl-CoA  (cytosol)
   Genes: puf:UFO1_0089 or rin:ACS15_5793
Subsystem: Lysine degradation

1. O3-Acetyl-L-serine acetate-lyase (adding hydrogen sulfide), EC 2.5.1.47
   O-Acetyl-L-serine + Selenide <-> Acetate + Selenocysteine  (cytosol)
   Genes: pfla:Pflav_073950 or anr:Ana3638_04095 or clb:Clo1100_3840
Subsystem: superpathway of seleno-compound metabolism

1. 3-Hydroxy-3-(4-Methylpent-3-En-1-Yl)Glutaryl-Coa Acetate-Lyase (7-Methyl-3-Oxooct-6-Enoyl-Coa-Forming), EC 4.1.3.26, 4.1.3.4
   3-Hydroxy-3-(4-methylpent-3-en-1-yl)glutaryl-CoA <-> 7-Methyl-3-oxo-6-octenoyl-CoA + Acetate  (cytosol)
   Genes: ova:OBV_15970
Subsystem: Geraniol degradation

1. Hydroxymethylglutaryl Coenzyme A Lyase, EC 4.1.3.4
   HMG-CoA -> Acetyl-CoA + Acetoacetate  (cytosol)
   Genes: ova:OBV_15970
Subsystem: Synthesis and degradation of ketone bodies

1. S-adenosyl-L-methionine:4-amino-anhydrotetracycline N-methyltransferase, EC 2.1.1.-
   4-Dedimethyl-6-dehydro-anhydrotetracycline + 2 S-Adenosyl-L-methionine -> Anhydrotetracycline + 2 S-Adenosyl-homocysteine + 2 H+  (cytosol)
   Genes: ag:AAZ78343
2. S-adenosyl-L-methionine:4-aminoanhydrochlortetracycline N-methyltransferase, EC 2.1.1.-
   4-Aminoanhydro-7-chlorotetracycline + 2 S-Adenosyl-L-methionine -> Anhydro-7-chlorotetracycline + 2 S-Adenosyl-homocysteine + 2 H+  (cytosol)
   Genes: ag:AAZ78343
Subsystem: Tetracycline biosynthesis

1. Propanoyl-Coa:(Acceptor) 2,3-Oxidoreductase, EC 1.3.99.3
   Acrylyl-CoA + FADH2 -> FAD + Propionyl-CoA  (cytosol)
   Genes: boz:DBV39_08730
Subsystem: beta-Alanine metabolism

1. benzene-1,4-diol synthase, EC 3.5.4.-
   p-Aminophenol + H2O + H+ <-> Quinol + NH3  (cytosol)
Subsystem: 4-aminophenol degradation

1. Farnesyl Diphosphate:Isopentenyl Diphosphate Farnesyl Cistransferase, EC 2.5.1.-
   Isopentenyldiphosphate + Farnesyldiphosphate -> trans,trans,cis-Geranylgeranyl diphosphate + PPi + H+  (cytosol)
Subsystem: rubber biosynthesis

1. aryl-ester hydrolase, EC 3.1.1.-, 3.1.1.2
   H2O + 4-Hydroxyphenylacetate <-> Acetate + Quinol  (cytosol)
Subsystem: Bisphenol degradation

1. nitrate transport in via nitrite antiport
   Nitrite [extracellular] + Nitrate [extracellular] <-> Nitrite [cytosol] + Nitrate [cytosol]
Subsystem: nitrate reduction I (denitrification)

1. RXN-9458.ce
   2 Fe2+ [extracellular] <-> 2 Fe2+ [cytosol]
Subsystem: iron reduction and absorption

1. Udp-N-Acetyl-D-Mannosamine:N-Acetyl-Beta-D-Glucosaminyldiphosphoundecaprenol Beta-1,4-N-Acetylmannosaminyltransferase, EC 2.4.1.187
   Undecaprenyl diphospho N-acetyl-glucosamine + UDP-N-acetyl-D-mannosamine <-> N-Acetyl-beta-D-mannosaminyl-1,4-N-acetyl-D- glucosaminyldiphosphoundecaprenol + UDP  (cytosol)
Subsystem: poly(ribitol phosphate) wall teichoic acid biosynthesis I (B. subtilis)

1. Udp-N-Acetyl-D-Glucosamine:Undecaprenyl-Phosphate N-Acetyl-D-Glucosamine Phosphotransferase, EC 2.7.8.33
   UDP-N-acetylglucosamine + Undecaprenylphosphate <-> UMP + Undecaprenyl diphospho N-acetyl-glucosamine  (cytosol)
Subsystem: enterobacterial common antigen biosynthesis

1. L-Aspartate-4-Semialdehyde Hydro-Lyase (Adding Pyruvate And Cyclizing), EC 4.2.1.52
   Pyruvate + L-Aspartate4-semialdehyde -> Dihydrodipicolinate + 2 H2O + H+  (cytosol)
Subsystem: L-lysine biosynthesis I

1. rxn41427_c, EC 2.8.1.m
   3 H+ + H2S + L-Aspartate4-semialdehyde + 2 Reduced-ferredoxins <-> H2O + Homocysteine + 2 Oxidized-ferredoxins  (cytosol)
Subsystem: L-methionine biosynthesis IV (archaea)

1. R09996
   2 NO <-> O2 + N2  (cytosol)
Subsystem: nitrite-dependent anaerobic methane oxidation

1. rxn42091_c
   2 N5-formyl-N5-hydroxy-L-ornithine + 11 ATP + L-Glutamate + L-Lysine + L-Arginine + 2 L-Serine + L-Tyrosine + 2 L-Threonine + L-2,4-Diaminobutyrate <-> ferribactin + H2O + 11 PPi + 11 AMP + 22 H+  (cytosol)
2. RXN-11126
   2 N5-formyl-N5-hydroxy-L-ornithine + L-Glutamate + L-Lysine + L-Arginine + 2 L-Serine + L-Tyrosine + 2 L-Threonine + L-2,4-Diaminobutyrate <-> ferribactin + 12 H2O  (cytosol)
Subsystem: pyoverdine I biosynthesis